One subsystem of SRR9275277.asm1 (Gibbons-Lab/2021_microbiome_course_data), a genome-scale metabolic model of an organism or community that the file does not name: 4 reactions and 2 genes.
The model file names no subsystems; reactions are grouped by the subsystem or pathway that their identifiers have in BiGG, VMH, KEGG or MetaCyc, so a group may be only a fragment of its pathway.

1. Cadmium  Cd2  transport out via proton antiport  cytosolexternal
   Cadmium [cytosol] + H+ [periplasm] => Cadmium [extracellular space] + H+ [cytosol]
   Genes: k141_16_237 and k141_51_111

2. Cadmium  Cd2  transport out via proton antiport  periplasmexternal
   Cadmium [periplasm] + H+ [periplasm] => Cadmium [extracellular space] + H+ [cytosol]
   Genes: k141_16_237 and k141_51_111

3. Zinc  Zn2  transport out via proton antiport  cytosolexternal
   H+ [periplasm] + Zinc [cytosol] => H+ [cytosol] + Zinc [extracellular space]
   Genes: k141_16_237 or (k141_16_237 and k141_51_111)

4. Zinc  Zn2  transport out via proton antiport  periplasmexternal
   H+ [periplasm] + Zinc [periplasm] => H+ [cytosol] + Zinc [extracellular space]
   Genes: k141_16_237 or (k141_16_237 and k141_51_111)

Subsystem: Heavy Metal Tolerance